filtered-Reactions.tbl (DriesClose/Validation-PaRMMoSaHN): N-acetylglucosamine degradation I
Organism: an organism or community that the file does not name
4 reactions and 2 genes.

- H2O + N-Acetyl-D-glucosamine 6-phosphate -> Acetate + D-Glucosamine phosphate in the cytosol. N-Acetyl-D-glucosamine-6-phosphate amidohydrolase (EC 3.5.1.25, 3.5.1.80), encoded by KMAKEL_06945.
- H2O + N-Acetyl-D-galactosamine 6-phosphate <-> Acetate + D-Galactosamine 6-phosphate in the cytosol. N-Acetyl-D-galactosamine 6-phosphate amidohydrolase (EC 3.5.1.25, 3.5.1.80), encoded by KMAKEL_06945.
- H2O + D-Glucosamine phosphate -> NH3 + D-fructose-6-phosphate in the cytosol. D-glucosamine-6-phosphate aminohydrolase (ketol isomerizing) (EC 3.5.99.6, 5.3.1.10), encoded by KMAKEL_06950.
- H2O + D-Glucosamine phosphate -> NH3 + 6-O-phosphonato-beta-D-fructofuranose in the cytosol. D-glucosamine-6-phosphate aminohydrolase (ketol isomerizing) (EC 3.5.99.6, 5.3.1.10), encoded by KMAKEL_06950.

Genes: KMAKEL_06950, KMAKEL_06945